Pathway: Microbial metabolism in diverse environments - Pseudomonas donghuensis (part 1 of 2)
KEGG pathway pdw01120
Organism: Pseudomonas donghuensis (Prokaryotes > Bacteria > other Gammaproteobacteria > Pseudomonas)
Projected from a reference pathway through KEGG orthologs, so not all of it need apply to this organism.
Class: Pathway map

[Pentose phosphate pathway (Pentose phosphate cycle) (module M00004, complete in this genome)]
(1) beta-D-Glucose 6-phosphate <=> D-Glucono-1,5-lactone 6-phosphate. beta-D-Glucose 6-phosphate + NADP+ <=> D-Glucono-1,5-lactone 6-phosphate + NADPH + H+ (R02736, EC 1.1.1.363, 1.1.1.49). Catalysed by glucose-6-phosphate 1-dehydrogenase: zwf (BV82_0394), BV82_2111, BV82_2242. Alternatively: beta-D-Glucose 6-phosphate + NAD+ <=> D-Glucono-1,5-lactone 6-phosphate + NADH + H+ (R10907, EC 1.1.1.363). Catalysed by glucose-6-phosphate 1-dehydrogenase: zwf, BV82_2111, BV82_2242.
(2) D-Glucono-1,5-lactone 6-phosphate <=> 6-Phospho-D-gluconate. D-Glucono-1,5-lactone 6-phosphate + H2O <=> 6-Phospho-D-gluconate (R02035, EC 3.1.1.31). Catalysed by 6-phosphogluconolactonase: pgl (BV82_0395); 6-phosphogluconolactonase: BV82_3989.
(3) 6-Phospho-D-gluconate <=> D-Ribulose 5-phosphate. 6-Phospho-D-gluconate + NADP+ <=> D-Ribulose 5-phosphate + CO2 + NADPH + H+ (R01528, EC 1.1.1.44). Catalysed by 6-phosphogluconate dehydrogenase: gnd (BV82_2112). Alternatively: 6-Phospho-D-gluconate + NAD+ <=> D-Ribulose 5-phosphate + CO2 + NADH + H+ (R10221, EC 1.1.1.343). Catalysed by 6-phosphogluconate dehydrogenase: gnd.
(4) D-Ribulose 5-phosphate <=> D-Xylulose 5-phosphate (R01529, EC 5.1.3.1). Catalysed by ribulose-phosphate 3-epimerase: rpe (BV82_1923), rpe (BV82_5038).
(5) From the product of step 3: D-Ribulose 5-phosphate <=> D-Ribose 5-phosphate. D-Ribose 5-phosphate <=> D-Ribulose 5-phosphate (R01056, EC 5.3.1.6). Catalysed by ribose 5-phosphate isomerase A: rpiA (BV82_2484).
(6) D-Ribose 5-phosphate + D-Xylulose 5-phosphate <=> Sedoheptulose 7-phosphate + D-Glyceraldehyde 3-phosphate. Sedoheptulose 7-phosphate + D-Glyceraldehyde 3-phosphate <=> D-Ribose 5-phosphate + D-Xylulose 5-phosphate (R01641, EC 2.2.1.1). Catalysed by transketolase: tkt (BV82_2702).
(7) Sedoheptulose 7-phosphate + D-Glyceraldehyde 3-phosphate <=> D-Erythrose 4-phosphate + D-Fructose 6-phosphate (R08575, EC 2.2.1.2). Catalysed by transaldolase: tal (BV82_3877).
(8) D-Erythrose 4-phosphate + D-Xylulose 5-phosphate <=> D-Fructose 6-phosphate + D-Glyceraldehyde 3-phosphate. D-Fructose 6-phosphate + D-Glyceraldehyde 3-phosphate <=> D-Erythrose 4-phosphate + D-Xylulose 5-phosphate (R01067, EC 2.2.1.1). Catalysed by transketolase: tkt.
(9) D-Fructose 6-phosphate <=> alpha-D-Glucose 6-phosphate. alpha-D-Glucose 6-phosphate <=> D-Fructose 6-phosphate (R13199, EC 5.3.1.9). Catalysed by glucose-6-phosphate isomerase: pgi (BV82_4837).
(10) alpha-D-Glucose 6-phosphate <=> beta-D-Glucose 6-phosphate (R02739, EC 5.1.3.15, 5.3.1.9). Catalysed by glucose-6-phosphate 1-epimerase: BV82_2222; glucose-6-phosphate isomerase: pgi.

[Lysine degradation, bacteria, L-lysine => glutarate => succinate/acetyl-CoA (module M00957, complete in this genome)]
(1) L-Lysine <=> 5-Aminopentanamide. L-Lysine + Oxygen <=> 5-Aminopentanamide + CO2 + H2O (R00449, EC 1.13.12.2). Catalysed by lysine 2-monooxygenase: BV82_1886.
(2) 5-Aminopentanamide <=> 5-Aminopentanoate. 5-Aminopentanamide + H2O <=> 5-Aminopentanoate + Ammonia (R02273, EC 3.5.1.30). Catalysed by 5-aminopentanamidase: BV82_1885.
(3) 5-Aminopentanoate <=> 5-Oxopentanoate. 5-Aminopentanoate + 2-Oxoglutarate <=> 5-Oxopentanoate + L-Glutamate (R02274, EC 2.6.1.48). Catalysed by 5-aminovalerate/4-aminobutyrate aminotransferase: gabT (BV82_2447).
(4) 5-Oxopentanoate <=> Glutarate. 5-Oxopentanoate + NAD+ + H2O <=> Glutarate + NADH + H+ (R02401, EC 1.2.1.20). Catalysed by succinate-semialdehyde dehydrogenase / glutarate-semialdehyde dehydrogenase: gabD (BV82_2446).
(5) Glutarate + 2-Oxoglutarate <=> (S)-2-Hydroxyglutarate + Succinate. Reaction R12216. No gene is listed for this step.
(6) (S)-2-Hydroxyglutarate <=> 2-Oxoglutarate. (S)-2-Hydroxyglutarate + Quinone <=> 2-Oxoglutarate + Hydroquinone (R12217, EC 1.1.5.13). Catalysed by (S)-2-hydroxyglutarate dehydrogenase: lhgO (BV82_3977).
(7) From the product of step 4: Glutarate <=> Glutaryl-CoA. Glutarate + Succinyl-CoA <=> Glutaryl-CoA + Succinate (R13035, EC 2.8.3.-). Catalysed by glutaryl-CoA transferase: BV82_2404.
(8) Glutaryl-CoA <=> Crotonoyl-CoA. Glutaryl-CoA + Electron-transferring flavoprotein <=> Crotonoyl-CoA + Reduced electron-transferring flavoprotein + CO2 (R02488, EC 1.3.8.6). Catalysed by glutaryl-CoA dehydrogenase: BV82_2403.
(9) Crotonoyl-CoA <=> (S)-3-Hydroxybutanoyl-CoA. (S)-3-Hydroxybutanoyl-CoA <=> Crotonoyl-CoA + H2O (R03026, EC 4.2.1.17). Catalysed by enoyl-CoA hydratase: BV82_1127, BV82_5061; 3-hydroxyacyl-CoA dehydrogenase / enoyl-CoA hydratase / 3-hydroxybutyryl-CoA epimerase / enoyl-CoA isomerase: fadB (BV82_3910).
(10) (S)-3-Hydroxybutanoyl-CoA <=> Acetoacetyl-CoA. (S)-3-Hydroxybutanoyl-CoA + NAD+ <=> Acetoacetyl-CoA + NADH + H+ (R01975, EC 1.1.1.35). Catalysed by 3-hydroxyacyl-CoA dehydrogenase / enoyl-CoA hydratase / 3-hydroxybutyryl-CoA epimerase / enoyl-CoA isomerase: fadB.
(11) Acetoacetyl-CoA <=> Acetyl-CoA. 2 Acetyl-CoA <=> CoA + Acetoacetyl-CoA (R00238, EC 2.3.1.16, 2.3.1.9). Catalysed by acetyl-CoA C-acetyltransferase: BV82_1125, BV82_2012, BV82_2900, BV82_3193, BV82_4840; acetyl-CoA acyltransferase: fadA (BV82_3909).

[Benzoate degradation, benzoate => catechol / methylbenzoate => methylcatechol (module M00551, complete in this genome)]
(1) Benzoate <=> (1R,6S)-1,6-Dihydroxycyclohexa-2,4-diene-1-carboxylate. Benzoate + NADH + H+ + Oxygen <=> (1R,6S)-1,6-Dihydroxycyclohexa-2,4-diene-1-carboxylate + NAD+ (R05621, EC 1.14.12.10). Catalysed by benzoate/toluate 1,2-dioxygenase subunit alpha: benA (BV82_2266); benzoate/toluate 1,2-dioxygenase subunit beta: benB (BV82_2265); benzoate/toluate 1,2-dioxygenase reductase component: BV82_2264.
(2) (1R,6S)-1,6-Dihydroxycyclohexa-2,4-diene-1-carboxylate <=> Catechol. (1R,6S)-1,6-Dihydroxycyclohexa-2,4-diene-1-carboxylate + NAD+ <=> Catechol + NADH + CO2 + H+ (R00813, EC 1.3.1.25). Catalysed by dihydroxycyclohexadiene carboxylate dehydrogenase: BV82_2263.
(3) New starting compound: Toluate <=> cis-1,2-Dihydroxy-4-methylcyclohexa-3,5-diene-1-carboxylate. Toluate + Oxygen + NADH + H+ <=> cis-1,2-Dihydroxy-4-methylcyclohexa-3,5-diene-1-carboxylate + NAD+ (R05290, EC 1.14.12.-). Catalysed by benzoate/toluate 1,2-dioxygenase subunit alpha: benA; benzoate/toluate 1,2-dioxygenase subunit beta: benB; benzoate/toluate 1,2-dioxygenase reductase component: BV82_2264.
(4) cis-1,2-Dihydroxy-4-methylcyclohexa-3,5-diene-1-carboxylate <=> 4-Methylcatechol. cis-1,2-Dihydroxy-4-methylcyclohexa-3,5-diene-1-carboxylate + NAD+ <=> 4-Methylcatechol + CO2 + NADH + H+ (R05292, EC 1.3.1.67). Catalysed by dihydroxycyclohexadiene carboxylate dehydrogenase: BV82_2263.
(5) New starting compound: o-Toluate <=> 1,2-Dihydroxy-6-methylcyclohexa-3,5-dienecarboxylate. o-Toluate + Oxygen + NADH + H+ <=> 1,2-Dihydroxy-6-methylcyclohexa-3,5-dienecarboxylate + NAD+ (R05428, EC 1.14.12.-). Catalysed by benzoate/toluate 1,2-dioxygenase subunit alpha: benA; benzoate/toluate 1,2-dioxygenase subunit beta: benB; benzoate/toluate 1,2-dioxygenase reductase component: BV82_2264.
(6) 1,2-Dihydroxy-6-methylcyclohexa-3,5-dienecarboxylate <=> 2,3-Dihydroxytoluene. 1,2-Dihydroxy-6-methylcyclohexa-3,5-dienecarboxylate + NAD+ <=> 2,3-Dihydroxytoluene + NADH + CO2 + H+ (R05314, EC 1.3.1.68). Catalysed by dihydroxycyclohexadiene carboxylate dehydrogenase: BV82_2263.
(7) New starting compound: m-Methylbenzoate <=> 1,6-Dihydroxy-5-methylcyclohexa-2,4-dienecarboxylate. m-Methylbenzoate + NADH + Oxygen + H+ <=> 1,6-Dihydroxy-5-methylcyclohexa-2,4-dienecarboxylate + NAD+ (R05665, EC 1.14.12.-). Catalysed by benzoate/toluate 1,2-dioxygenase subunit alpha: benA; benzoate/toluate 1,2-dioxygenase subunit beta: benB; benzoate/toluate 1,2-dioxygenase reductase component: BV82_2264.
(8) 1,6-Dihydroxy-5-methylcyclohexa-2,4-dienecarboxylate <=> 2,3-Dihydroxytoluene. 1,6-Dihydroxy-5-methylcyclohexa-2,4-dienecarboxylate + NAD+ <=> 2,3-Dihydroxytoluene + CO2 + NADH + H+ (R05309, EC 1.3.1.-). Catalysed by dihydroxycyclohexadiene carboxylate dehydrogenase: BV82_2263.

[Methylcitrate cycle (module M00982, complete in this genome)]
(1) Oxaloacetate + Propanoyl-CoA <=> 2-Methylcitrate. 2-Methylcitrate + CoA <=> Propanoyl-CoA + Oxaloacetate + H2O (R00931, EC 2.3.3.5). Catalysed by 2-methylcitrate synthase: prpC (BV82_3810).
(2) 2-Methylcitrate <=> 2-Methyl-trans-aconitate. 2-Methylcitrate <=> 2-Methyl-trans-aconitate + H2O (R11263, EC 4.2.1.117). Catalysed by 2-methylcitrate dehydratase (2-methyl-trans-aconitate forming): acnD (BV82_3809).
(3) 2-Methyl-trans-aconitate <=> (Z)-But-2-ene-1,2,3-tricarboxylate (R11264, EC 5.3.3.-). Catalysed by 2-methylaconitate isomerase: prpF (BV82_3808).
- Alternative to steps 2-3: 2-Methylcitrate <=> (Z)-But-2-ene-1,2,3-tricarboxylate. 2-Methylcitrate <=> (Z)-But-2-ene-1,2,3-tricarboxylate + H2O (R04424, EC 4.2.1.79). Catalysed by 2-methylcitrate dehydratase: prpD (BV82_3807).
(4) (Z)-But-2-ene-1,2,3-tricarboxylate <=> (2S,3R)-3-Hydroxybutane-1,2,3-tricarboxylate. (2S,3R)-3-Hydroxybutane-1,2,3-tricarboxylate <=> (Z)-But-2-ene-1,2,3-tricarboxylate + H2O (R04425, EC 4.2.1.99). Catalysed by aconitate hydratase 2 / 2-methylisocitrate dehydratase: acnB (BV82_3806); aconitate hydratase A / 2-methylisocitrate dehydratase: acnA (BV82_3936).
(5) (2S,3R)-3-Hydroxybutane-1,2,3-tricarboxylate <=> Succinate. (2S,3R)-3-Hydroxybutane-1,2,3-tricarboxylate <=> Pyruvate + Succinate (R00409, EC 4.1.3.30). Catalysed by isocitrate/methylisocitrate lyase: aceA (BV82_1237); methylisocitrate lyase: prpB (BV82_3811).
(6) Succinate <=> Fumarate. Quinone + Succinate <=> Hydroquinone + Fumarate (R02164, EC 1.3.5.1). Catalysed by succinate dehydrogenase flavoprotein subunit: BV82_1038; succinate dehydrogenase iron-sulfur subunit: BV82_1039; succinate dehydrogenase cytochrome b subunit: sdhC (BV82_1036); succinate dehydrogenase membrane anchor subunit: sdhD (BV82_1037).
(7) Fumarate <=> (S)-Malate. (S)-Malate <=> Fumarate + H2O (R01082, EC 4.2.1.2). Catalysed by fumarate hydratase, class I: BV82_4581; fumarate hydratase, class II: BV82_0324, BV82_4193.
(8) (S)-Malate <=> Oxaloacetate. (S)-Malate + Quinone <=> Oxaloacetate + Hydroquinone (R00361, EC 1.1.5.4). Catalysed by malate dehydrogenase (quinone): mqo (BV82_0130), mqo (BV82_3928).

[Homoprotocatechuate degradation, homoprotocatechuate => 2-oxohept-3-enedioate (module M00533, complete in this genome)]
(1) 3,4-Dihydroxyphenylacetate <=> 2-Hydroxy-5-carboxymethylmuconate semialdehyde. 3,4-Dihydroxyphenylacetate + Oxygen <=> 2-Hydroxy-5-carboxymethylmuconate semialdehyde (R03303, EC 1.13.11.15). Catalysed by 3,4-dihydroxyphenylacetate 2,3-dioxygenase: hpaD (BV82_3350).
(2) 2-Hydroxy-5-carboxymethylmuconate semialdehyde <=> 5-Carboxymethyl-2-hydroxymuconate. 2-Hydroxy-5-carboxymethylmuconate semialdehyde + NAD+ + H2O <=> 5-Carboxymethyl-2-hydroxymuconate + NADH + H+ (R04418, EC 1.2.1.60). Catalysed by 5-carboxymethyl-2-hydroxymuconic-semialdehyde dehydrogenase: hpaE (BV82_3349).
(3) 5-Carboxymethyl-2-hydroxymuconate <=> 5-Carboxy-2-oxohept-3-enedioate (R04379, EC 5.3.3.10). Catalysed by 5-carboxymethyl-2-hydroxymuconate isomerase: BV82_0670, BV82_3351.
(4) 5-Carboxy-2-oxohept-3-enedioate <=> 2-Hydroxyhepta-2,4-dienedioate. 5-Carboxy-2-oxohept-3-enedioate <=> 2-Hydroxyhepta-2,4-dienedioate + CO2 (R04380, EC 4.1.1.68). Catalysed by 5-oxopent-3-ene-1,2,5-tricarboxylate decarboxylase / 2-hydroxyhepta-2,4-diene-1,7-dioate isomerase: BV82_3347, BV82_3348.
(5) 2-Hydroxyhepta-2,4-dienedioate <=> 2-Oxohept-3-enedioate. 2-Oxohept-3-enedioate <=> 2-Hydroxyhepta-2,4-dienedioate (R04134, EC 5.3.3.-). Catalysed by 5-oxopent-3-ene-1,2,5-tricarboxylate decarboxylase / 2-hydroxyhepta-2,4-diene-1,7-dioate isomerase: BV82_3347, BV82_3348.

[Entner-Doudoroff pathway, glucose-6P => glyceraldehyde-3P + pyruvate (module M00008, complete in this genome)]
(1) beta-D-Glucose 6-phosphate <=> D-Glucono-1,5-lactone 6-phosphate. Reaction R02736 (zwf, BV82_2111, BV82_2242), as in step 1 of module M00004.
(2) D-Glucono-1,5-lactone 6-phosphate <=> 6-Phospho-D-gluconate. Reaction R02035 (pgl, BV82_3989), as in step 2 of module M00004.
(3) 6-Phospho-D-gluconate <=> 2-Dehydro-3-deoxy-6-phospho-D-gluconate. 6-Phospho-D-gluconate <=> 2-Dehydro-3-deoxy-6-phospho-D-gluconate + H2O (R02036, EC 4.2.1.12). Catalysed by phosphogluconate dehydratase: BV82_0383.
(4) 2-Dehydro-3-deoxy-6-phospho-D-gluconate <=> D-Glyceraldehyde 3-phosphate + Pyruvate (R05605, EC 4.1.2.14). Catalysed by 2-dehydro-3-deoxyphosphogluconate aldolase / (4S)-4-hydroxy-2-oxoglutarate aldolase: BV82_0396.

[Assimilatory sulfate reduction, sulfate => H2S (module M00176, complete in this genome)]
(1) Sulfate <=> Adenylyl sulfate. ATP + Sulfate <=> Diphosphate + Adenylyl sulfate (R00529, EC 2.7.7.4). Catalysed by bifunctional enzyme CysN/CysC: cysN (BV82_4668); sulfate adenylyltransferase subunit 2: cysD (BV82_4669).
(2) Adenylyl sulfate <=> 3'-Phosphoadenylyl sulfate. ATP + Adenylyl sulfate <=> ADP + 3'-Phosphoadenylyl sulfate (R00509, EC 2.7.1.25). Catalysed by bifunctional enzyme CysN/CysC: cysN.
(3) 3'-Phosphoadenylyl sulfate <=> Sulfite. Thioredoxin + 3'-Phosphoadenylyl sulfate <=> Thioredoxin disulfide + Sulfite + Adenosine 3',5'-bisphosphate (R02021, EC 1.8.4.8). Catalysed by phosphoadenosine phosphosulfate reductase: BV82_3818.
(4) Sulfite <=> Hydrogen sulfide. Hydrogen sulfide + 3 NADP+ + 3 H2O <=> Sulfite + 3 NADPH + 3 H+ (R00858, EC 1.8.1.2). Catalysed by sulfite reductase (NADPH) flavoprotein alpha-component: BV82_0271, BV82_4249; sulfite reductase (NADPH) hemoprotein beta-component: BV82_2095, BV82_3341.

[Catechol ortho-cleavage, catechol => 3-oxoadipate (module M00568, complete in this genome)]
(1) Catechol <=> cis,cis-Muconate. Catechol + Oxygen <=> cis,cis-Muconate (R00817, EC 1.13.11.1). Catalysed by catechol 1,2-dioxygenase: catA (BV82_2260).
(2) cis,cis-Muconate <=> (S)-5-Oxo-2,5-dihydrofuran-2-acetate (R06989, EC 5.5.1.1). Catalysed by muconate cycloisomerase: BV82_2262.
(3) (S)-5-Oxo-2,5-dihydrofuran-2-acetate <=> 2-Oxo-2,3-dihydrofuran-5-acetate (R06990, EC 5.3.3.4). Catalysed by muconolactone D-isomerase: catC (BV82_2261).
(4) 2-Oxo-2,3-dihydrofuran-5-acetate <=> 3-Oxoadipate. 2-Oxo-2,3-dihydrofuran-5-acetate + H2O <=> 3-Oxoadipate (R02991, EC 3.1.1.24). Catalysed by 3-oxoadipate enol-lactonase: pcaD (BV82_4558).

[Dissimilatory nitrate reduction, nitrate => ammonia (module M00530, complete in this genome)]
(1) Nitrate <=> Nitrite. Nitrite + Acceptor + H2O <=> Nitrate + Reduced acceptor (R00798, EC 1.7.99.-). Catalysed by nitrate reductase / nitrite oxidoreductase, alpha subunit: BV82_3226; nitrate reductase / nitrite oxidoreductase, beta subunit: narH (BV82_3225); nitrate reductase gamma subunit: narI (BV82_3223). Alternatively: Nitrate + Hydroquinone <=> Nitrite + Quinone + H2O (R09497, EC 1.7.5.1). Catalysed by nitrate reductase / nitrite oxidoreductase, alpha subunit: BV82_3226; nitrate reductase / nitrite oxidoreductase, beta subunit: narH; nitrate reductase gamma subunit: narI.
(2) Nitrite <=> Ammonia. Ammonia + 3 NAD+ + 2 H2O <=> Nitrite + 3 NADH + 3 H+ (R00787, EC 1.7.1.15). Catalysed by nitrite reductase (NADH) large subunit: nirB (BV82_4248); nitrite reductase (NADH) small subunit: nirD (BV82_4247).

[Reductive pentose phosphate cycle (Calvin cycle) (module M00165, partly present)]
(1) CO2 + D-Ribulose 1,5-bisphosphate <=> 3-Phospho-D-glycerate. Reaction R00024. No gene is listed for this step.
(2) 3-Phospho-D-glycerate <=> 3-Phospho-D-glyceroyl phosphate. ATP + 3-Phospho-D-glycerate <=> ADP + 3-Phospho-D-glyceroyl phosphate (R01512, EC 2.7.2.3). Catalysed by phosphoglycerate kinase: BV82_2704.
(3) 3-Phospho-D-glyceroyl phosphate <=> D-Glyceraldehyde 3-phosphate. D-Glyceraldehyde 3-phosphate + Orthophosphate + NAD+ <=> 3-Phospho-D-glyceroyl phosphate + NADH + H+ (R01061, EC 1.2.1.12). Catalysed by glyceraldehyde 3-phosphate dehydrogenase (phosphorylating): gap (BV82_0382), BV82_3896.
(4) D-Glyceraldehyde 3-phosphate <=> Glycerone phosphate (R01015, EC 5.3.1.1). Catalysed by triosephosphate isomerase (TIM): BV82_4854.
(5) D-Glyceraldehyde 3-phosphate + Glycerone phosphate <=> D-Fructose 1,6-bisphosphate. D-Fructose 1,6-bisphosphate <=> Glycerone phosphate + D-Glyceraldehyde 3-phosphate (R01068, EC 4.1.2.13). Catalysed by fructose-bisphosphate aldolase, class II: fba (BV82_2707).
(6) D-Fructose 1,6-bisphosphate <=> D-Fructose 6-phosphate. D-Fructose 1,6-bisphosphate + H2O <=> D-Fructose 6-phosphate + Orthophosphate (R00762, EC 3.1.3.11). Catalysed by fructose-1,6-bisphosphatase I: BV82_2624.
(7) D-Fructose 6-phosphate + D-Glyceraldehyde 3-phosphate <=> D-Erythrose 4-phosphate + D-Xylulose 5-phosphate. Reaction R01067 (tkt), as in step 8 of module M00004.
(8) D-Erythrose 4-phosphate + Glycerone phosphate <=> Sedoheptulose 1,7-bisphosphate. Sedoheptulose 1,7-bisphosphate <=> Glycerone phosphate + D-Erythrose 4-phosphate (R01829, EC 4.1.2.13). Catalysed by fructose-bisphosphate aldolase, class II: fba.
(9) From the product of step 7: D-Erythrose 4-phosphate + D-Fructose 6-phosphate <=> Sedoheptulose 7-phosphate + D-Glyceraldehyde 3-phosphate. Reaction R08575 (tal), as in step 7 of module M00004.
(10) From the product of step 8: Sedoheptulose 1,7-bisphosphate <=> Sedoheptulose 7-phosphate. Reaction R01845. No gene is listed for this step.
(11) Sedoheptulose 7-phosphate + D-Glyceraldehyde 3-phosphate <=> D-Ribose 5-phosphate + D-Xylulose 5-phosphate. Reaction R01641 (tkt), as in step 6 of module M00004.
(12) D-Ribose 5-phosphate <=> D-Ribulose 5-phosphate. Reaction R01056 (rpiA), as in step 5 of module M00004.
(13) From the product of step 11: D-Xylulose 5-phosphate <=> D-Ribulose 5-phosphate. Reaction R01529 (rpe), as in step 4 of module M00004.
(14) D-Ribulose 5-phosphate <=> D-Ribulose 1,5-bisphosphate. Reaction R01523. No gene is listed for this step.

[Reductive citrate cycle (Arnon-Buchanan cycle) (module M00173, partly present)]
(1) Acetyl-CoA <=> Pyruvate. Reaction R01196 or R10866. No gene is listed for this step.
(2) Pyruvate <=> Phosphoenolpyruvate. ATP + Pyruvate + H2O <=> AMP + Phosphoenolpyruvate + Orthophosphate (R00199, EC 2.7.9.2). Catalysed by pyruvate, water dikinase: ppsA (BV82_3971).
(3) Phosphoenolpyruvate <=> Oxaloacetate. Orthophosphate + Oxaloacetate <=> H2O + Phosphoenolpyruvate + CO2 (R00345, EC 4.1.1.31). Catalysed by phosphoenolpyruvate carboxylase: ppc (BV82_0500).
- Alternative to steps 2-3: Pyruvate <=> Oxaloacetate. ATP + Pyruvate + HCO3- <=> ADP + Orthophosphate + Oxaloacetate (R00344, EC 6.4.1.1). Catalysed by pyruvate carboxylase subunit A: BV82_2239; pyruvate carboxylase subunit B: oadA (BV82_2238).
(4) Oxaloacetate <=> (S)-Malate. Reaction R00342. No gene is listed for this step.
(5) (S)-Malate <=> Fumarate. Reaction R01082 (BV82_4581, BV82_0324, BV82_4193), as in step 7 of module M00982.
(6) Fumarate <=> Succinate. Reaction R02164 (BV82_1038, BV82_1039, sdhC, sdhD), as in step 6 of module M00982.
(7) Succinate <=> Succinyl-CoA. ATP + Succinate + CoA <=> ADP + Orthophosphate + Succinyl-CoA (R00405, EC 6.2.1.5). Catalysed by succinyl-CoA synthetase alpha subunit: sucD (BV82_1044); succinyl-CoA synthetase beta subunit: sucC (BV82_1043).
(8) Succinyl-CoA <=> 2-Oxoglutarate. Reaction R01197. No gene is listed for this step.
(9) 2-Oxoglutarate <=> Isocitrate. Isocitrate + NADP+ <=> 2-Oxoglutarate + CO2 + NADPH + H+ (R00267, EC 1.1.1.42). Catalysed by isocitrate dehydrogenase: BV82_1246, icd (BV82_1248).
(10) Isocitrate <=> cis-Aconitate. Isocitrate <=> cis-Aconitate + H2O (R01900, EC 4.2.1.3). Catalysed by aconitate hydratase: acnA; aconitate hydratase 2 / 2-methylisocitrate dehydratase: acnB.
(11) cis-Aconitate <=> Citrate. Citrate <=> cis-Aconitate + H2O (R01325, EC 4.2.1.3). Catalysed by aconitate hydratase: acnA; aconitate hydratase 2 / 2-methylisocitrate dehydratase: acnB.
(12) Citrate <=> (3S)-Citryl-CoA. Reaction R01322. No gene is listed for this step.
(13) (3S)-Citryl-CoA <=> Oxaloacetate + Acetyl-CoA. Reaction R00354. No gene is listed for this step.

[Phenylacetate degradation, phenylaxetate => acetyl-CoA/succinyl-CoA (module M00878, partly present)]
(1) Phenylacetic acid <=> Phenylacetyl-CoA. ATP + Phenylacetic acid + CoA <=> AMP + Diphosphate + Phenylacetyl-CoA (R02539, EC 6.2.1.30). Catalysed by phenylacetate-CoA ligase: BV82_1327, paaF (BV82_4710), paaF (BV82_5056).
(2) Phenylacetyl-CoA <=> 2-(1,2-Epoxy-1,2-dihydrophenyl)acetyl-CoA. Phenylacetyl-CoA + Oxygen + NADPH + H+ <=> 2-(1,2-Epoxy-1,2-dihydrophenyl)acetyl-CoA + H2O + NADP+ (R09838, EC 1.14.13.149). Catalysed by ring-1,2-phenylacetyl-CoA epoxidase subunit PaaA: paaA (BV82_5054); ring-1,2-phenylacetyl-CoA epoxidase subunit PaaB: paaB (BV82_5053); ring-1,2-phenylacetyl-CoA epoxidase subunit PaaC: paaC (BV82_5052); ring-1,2-phenylacetyl-CoA epoxidase subunit PaaD: paaJ (BV82_5051); ring-1,2-phenylacetyl-CoA epoxidase subunit PaaE: BV82_1326, paaK (BV82_5050).
(3) 2-(1,2-Epoxy-1,2-dihydrophenyl)acetyl-CoA <=> 2-Oxepin-2(3H)-ylideneacetyl-CoA (R09837, EC 5.3.3.18). Catalysed by 2-(1,2-epoxy-1,2-dihydrophenyl)acetyl-CoA isomerase: BV82_5060, BV82_5123.
(4) 2-Oxepin-2(3H)-ylideneacetyl-CoA <=> 3-Oxo-5,6-dehydrosuberyl-CoA semialdehyde. 2-Oxepin-2(3H)-ylideneacetyl-CoA + H2O <=> 3-Oxo-5,6-dehydrosuberyl-CoA semialdehyde (R09836, EC 3.3.2.12). Catalysed by oxepin-CoA hydrolase / 3-oxo-5,6-dehydrosuberyl-CoA semialdehyde dehydrogenase: paaZ (BV82_5046).
(5) 3-Oxo-5,6-dehydrosuberyl-CoA semialdehyde <=> 3-Oxo-5,6-dehydrosuberyl-CoA. 3-Oxo-5,6-dehydrosuberyl-CoA semialdehyde + NADP+ + H2O <=> 3-Oxo-5,6-dehydrosuberyl-CoA + NADPH + H+ (R09820, EC 1.2.1.91). Catalysed by oxepin-CoA hydrolase / 3-oxo-5,6-dehydrosuberyl-CoA semialdehyde dehydrogenase: paaZ.
(6) 3-Oxo-5,6-dehydrosuberyl-CoA <=> 5-Carboxy-2-pentenoyl-CoA. 3-Oxo-5,6-dehydrosuberyl-CoA + CoA <=> 5-Carboxy-2-pentenoyl-CoA + Acetyl-CoA (R09839, EC 2.3.1.223). Catalysed by 2-(1,2-epoxy-1,2-dihydrophenyl)acetyl-CoA isomerase: BV82_5060, BV82_5123.
(7) 5-Carboxy-2-pentenoyl-CoA <=> (3S)-3-Hydroxyadipyl-CoA. 5-Carboxy-2-pentenoyl-CoA + H2O <=> (3S)-3-Hydroxyadipyl-CoA (R06942, EC 4.2.1.17). Catalysed by enoyl-CoA hydratase: BV82_1127, BV82_5061; 3-hydroxyacyl-CoA dehydrogenase / enoyl-CoA hydratase / 3-hydroxybutyryl-CoA epimerase / enoyl-CoA isomerase: fadB.
(8) (3S)-3-Hydroxyadipyl-CoA <=> 3-Oxoadipyl-CoA. (3S)-3-Hydroxyadipyl-CoA + NAD+ <=> 3-Oxoadipyl-CoA + NADH + H+ (R06941, EC 1.1.1.157, 1.1.1.35). Catalysed by 3-hydroxybutyryl-CoA dehydrogenase: BV82_3194, paaC (BV82_5059); 3-hydroxyacyl-CoA dehydrogenase / enoyl-CoA hydratase / 3-hydroxybutyryl-CoA epimerase / enoyl-CoA isomerase: fadB.
(9) 3-Oxoadipyl-CoA <=> Succinyl-CoA. Succinyl-CoA + Acetyl-CoA <=> CoA + 3-Oxoadipyl-CoA (R00829, EC 2.3.1.16, 2.3.1.174). Catalysed by acetyl-CoA acyltransferase: fadA; 3-oxoadipyl-CoA thiolase: pcaF (BV82_4560), pcaF (BV82_5057).

[Lysine degradation, bacteria, L-lysine => D-lysine => succinate (module M00960, partly present)]
(1) L-Lysine <=> D-Lysine. Reaction R00460. No gene is listed for this step.
(2) D-Lysine <=> 6-Amino-2-oxohexanoate (R13034). Catalysed by D-lysine oxidase: BV82_3168.
(3) 6-Amino-2-oxohexanoate => Delta1-Piperideine-2-carboxylate. 6-Amino-2-oxohexanoate <=> Delta1-Piperideine-2-carboxylate + H2O (R04175). Non-enzymatic.
(4) Delta1-Piperideine-2-carboxylate <=> L-Pipecolate. L-Pipecolate + NADP+ <=> Delta1-Piperideine-2-carboxylate + NADPH + H+ (R02203, EC 1.5.1.21). Catalysed by delta1-piperideine-2-carboxylate reductase: BV82_1485, BV82_3163.
(5) L-Pipecolate <=> (S)-2,3,4,5-Tetrahydropyridine-2-carboxylate. (S)-2,3,4,5-Tetrahydropyridine-2-carboxylate <=> L-Pipecolate (R08414). Catalysed by L-pipecolate oxidase: BV82_1551.
(6) (S)-2,3,4,5-Tetrahydropyridine-2-carboxylate => L-2-Aminoadipate 6-semialdehyde. Reaction R02317. No gene is listed for this step.
(7) L-2-Aminoadipate 6-semialdehyde <=> L-2-Aminoadipate (R13037). Catalysed by L-aminoadipate-semialdehyde dehydrogenase: BV82_1550, BV82_26265.
(8) L-2-Aminoadipate <=> 2-Oxoadipate. L-2-Aminoadipate + 2-Oxoglutarate <=> 2-Oxoadipate + L-Glutamate (R01939, EC 2.6.1.39). Catalysed by 2-aminoadipate transaminase: BV82_1549.
(9) 2-Oxoadipate <=> (R)-2-Hydroxyglutarate. 2-Oxoadipate + Oxygen <=> (R)-2-Hydroxyglutarate + CO2 (R13011, EC 1.13.11.93). Catalysed by 2-oxoadipate dioxygenase/decarboxylase: BV82_2142.
(10) (R)-2-Hydroxyglutarate <=> 2-Oxoglutarate (R13036, EC 1.1.-.-). Catalysed by (R)-2-hydroxyglutarate dehydrogenase: BV82_4881.
(11) 2-Oxoglutarate <=> Succinate. Reaction R12216. No gene is listed for this step.

[Formaldehyde assimilation, serine pathway (module M00346, partly present)]
(1) Glycine <=> L-Serine. 5,10-Methylenetetrahydrofolate + Glycine + H2O <=> Tetrahydrofolate + L-Serine (R00945, EC 2.1.2.1). Catalysed by glycine hydroxymethyltransferase: BV82_0066, BV82_1816, BV82_5201.
(2) L-Serine <=> Hydroxypyruvate. Reaction R00588. No gene is listed for this step.
(3) Hydroxypyruvate <=> D-Glycerate. D-Glycerate + NAD+ <=> Hydroxypyruvate + NADH + H+ (R01388, EC 1.1.1.29, 1.1.1.81). Catalysed by glycerate dehydrogenase: BV82_0143; glyoxylate/hydroxypyruvate/2-ketogluconate reductase: BV82_4725.
(4) D-Glycerate <=> 2-Phospho-D-glycerate. D-Glycerate + ATP <=> 2-Phospho-D-glycerate + ADP (R08572, EC 2.7.1.165). Catalysed by glycerate 2-kinase: BV82_2986; glycerate 2-kinase: BV82_0948.
(5) 2-Phospho-D-glycerate <=> Phosphoenolpyruvate. 2-Phospho-D-glycerate <=> Phosphoenolpyruvate + H2O (R00658, EC 4.2.1.11). Catalysed by enolase 1/2/3: eno (BV82_0550).
(6) Phosphoenolpyruvate <=> Oxaloacetate. Reaction R00345 (ppc), as in step 3 of module M00173.
(7) Oxaloacetate <=> (S)-Malate. Reaction R00342. No gene is listed for this step.
(8) (S)-Malate <=> L-Malyl-CoA. Reaction R01256. No gene is listed for this step.
(9) L-Malyl-CoA <=> Glyoxylate. Reaction R00473. No gene is listed for this step.
(10) Glyoxylate <=> Glycine. Reaction R00588. No gene is listed for this step.

[Lysine degradation, bacteria, L-lysine => succinate (module M00956, partly present)]
(1) L-Lysine <=> Cadaverine. Reaction R00462. No gene is listed for this step.
(2) Cadaverine <=> 5-Aminopentanal. Cadaverine + 2-Oxoglutarate <=> 5-Aminopentanal + L-Glutamate (R12214, EC 2.6.1.82). Catalysed by putrescine aminotransferase: BV82_4237.
(3) 5-Aminopentanal <=> 5-Aminopentanoate. 5-Aminopentanal + NAD+ + H2O <=> 5-Aminopentanoate + NADH + H+ (R12215, EC 1.2.1.19). Catalysed by aminobutyraldehyde dehydrogenase: BV82_0476.
(4) 5-Aminopentanoate <=> 5-Oxopentanoate. Reaction R02274 (gabT), as in step 3 of module M00957.
(5) 5-Oxopentanoate <=> Glutarate. Reaction R02401 (gabD), as in step 4 of module M00957.
(6) Glutarate + 2-Oxoglutarate <=> (S)-2-Hydroxyglutarate + Succinate. Reaction R12216. No gene is listed for this step.
(7) (S)-2-Hydroxyglutarate <=> 2-Oxoglutarate. Reaction R12217 (lhgO), as in step 6 of module M00957.

[Denitrification, nitrate => nitrogen (module M00529, partly present)]
(1) Nitrate <=> Nitrite. Reaction R00798 (BV82_3226, narH, narI), as in step 1 of module M00530.
(2) Nitrite <=> Nitric oxide. Nitric oxide + H2O + Ferricytochrome c <=> Nitrite + Ferrocytochrome c + H+ (R00783, EC 1.7.2.1). Catalysed by nitrite reductase (NO-forming) / hydroxylamine reductase: BV82_3250. Alternatively: Nitric oxide + H2O + Oxidized azurin <=> Nitrite + Reduced azurin + H+ (R00785, EC 1.7.2.1). Catalysed by nitrite reductase (NO-forming) / hydroxylamine reductase: BV82_3250.
(3) Nitric oxide <=> Nitrous oxide. 2 Nitric oxide + 2 Ferrocytochrome c + 2 H+ <=> Nitrous oxide + 2 Ferricytochrome c + H2O (R00294, EC 1.7.2.5). Catalysed by nitric oxide reductase subunit C: BV82_3246; nitric oxide reductase subunit B: BV82_3245.
(4) Nitrous oxide <=> Nitrogen. Reaction R02804. No gene is listed for this step.

[Ectoine biosynthesis, aspartate => ectoine (module M00033, partly present)]
(1) L-Aspartate <=> 4-Phospho-L-aspartate. ATP + L-Aspartate <=> ADP + 4-Phospho-L-aspartate (R00480, EC 2.7.2.4). Catalysed by aspartate kinase: BV82_0817.
(2) 4-Phospho-L-aspartate <=> L-Aspartate 4-semialdehyde. L-Aspartate 4-semialdehyde + Orthophosphate + NADP+ <=> 4-Phospho-L-aspartate + NADPH + H+ (R02291, EC 1.2.1.11). Catalysed by aspartate-semialdehyde dehydrogenase: asd (BV82_4024).
(3) L-Aspartate 4-semialdehyde <=> L-2,4-Diaminobutanoate. L-Glutamate + L-Aspartate 4-semialdehyde <=> 2-Oxoglutarate + L-2,4-Diaminobutanoate (R06977, EC 2.6.1.76). Catalysed by diaminobutyrate-2-oxoglutarate transaminase: BV82_1016.
(4) L-2,4-Diaminobutanoate <=> N(gamma)-Acetyldiaminobutyrate. Reaction R06978. No gene is listed for this step.
(5) N(gamma)-Acetyldiaminobutyrate <=> Ectoine. Reaction R06979. No gene is listed for this step.

[Dimethylsulfoniopropionate (DMSP) degradation, demethylation pathway, DMSP => methanethiol (module M00990, partly present)]
(1) S,S-Dimethyl-beta-propiothetin <=> 3-(Methylthio)propanoate. Reaction R10333. No gene is listed for this step.
(2) 3-(Methylthio)propanoate <=> 3-(Methylthio)propanoyl-CoA. ATP + 3-(Methylthio)propanoate + CoA <=> AMP + Diphosphate + 3-(Methylthio)propanoyl-CoA (R10820, EC 6.2.1.44). Catalysed by 3-(methylthio)propionyl---CoA ligase: BV82_1171.
(3) 3-(Methylthio)propanoyl-CoA <=> 3-(Methylthio)acryloyl-CoA. 3-(Methylthio)propanoyl-CoA + Acceptor <=> 3-(Methylthio)acryloyl-CoA + Reduced acceptor (R11130, EC 1.3.99.41). Catalysed by 3-(methylsulfanyl)propanoyl-CoA dehydrogenase: BV82_1170, BV82_1873, BV82_1875, BV82_2942.
(4) 3-(Methylthio)acryloyl-CoA <=> Methanethiol + Acetaldehyde. Reaction R10936. No gene is listed for this step.

[Further reactions]
- Acetyl-CoA <=> Malonyl-CoA. ATP + Acetyl-CoA + HCO3- <=> ADP + Orthophosphate + Malonyl-CoA (R00742, EC 6.4.1.2). Catalysed by acetyl-CoA carboxylase, biotin carboxylase subunit: accC (BV82_2865); acetyl-CoA carboxylase carboxyl transferase subunit alpha: BV82_0546; acetyl-CoA carboxylase carboxyl transferase subunit beta: BV82_4019; acetyl-CoA carboxylase biotin carboxyl carrier protein: BV82_2866.
- 3-Hydroxypropionyl-CoA <=> Propenoyl-CoA. 3-Hydroxypropionyl-CoA <=> Propenoyl-CoA + H2O (R03045, EC 4.2.1.17). Catalysed by enoyl-CoA hydratase: BV82_1127, BV82_5061; 3-hydroxyacyl-CoA dehydrogenase / enoyl-CoA hydratase / 3-hydroxybutyryl-CoA epimerase / enoyl-CoA isomerase: fadB.
- (S)-Methylmalonyl-CoA <=> (R)-Methylmalonyl-CoA. (R)-Methylmalonyl-CoA <=> (S)-Methylmalonyl-CoA (R02765, EC 5.1.99.1). Catalysed by methylmalonyl-CoA/ethylmalonyl-CoA epimerase: BV82_0833.
- 2-Hydroxymuconate <=> gamma-Oxalocrotonate (R03966, EC 5.3.2.6). Catalysed by 4-oxalocrotonate tautomerase: BV82_3533.
- 2-Hydroxy-5-methyl-cis,cis-muconate <=> 2-Oxo-5-methyl-cis-muconate (R05389, EC 5.3.2.6). Catalysed by 4-oxalocrotonate tautomerase: BV82_3533.
- (R)-3-Hydroxybutanoyl-CoA <=> Crotonoyl-CoA. (R)-3-Hydroxybutanoyl-CoA <=> Crotonoyl-CoA + H2O (R03027, EC 4.2.1.55). Catalysed by 3-hydroxybutyryl-CoA dehydratase: BV82_0719.
- (2S)-Ethylmalonyl-CoA <=> (2R)-Ethylmalonyl-CoA (R09979, EC 5.1.99.1). Catalysed by methylmalonyl-CoA/ethylmalonyl-CoA epimerase: BV82_0833.
- Oxaloacetate + Acetyl-CoA <=> Citrate. Citrate + CoA <=> Acetyl-CoA + H2O + Oxaloacetate (R00351, EC 2.3.3.1, 2.3.3.5). Catalysed by citrate synthase: gltA (BV82_1035); 2-methylcitrate synthase: prpC.
- Isocitrate <=> Oxalosuccinate. Isocitrate + NADP+ <=> Oxalosuccinate + NADPH + H+ (R01899, EC 1.1.1.42). Catalysed by isocitrate dehydrogenase: BV82_1246, icd.
- Oxalosuccinate <=> 2-Oxoglutarate. Oxalosuccinate <=> 2-Oxoglutarate + CO2 (R00268, EC 1.1.1.42). Catalysed by isocitrate dehydrogenase: BV82_1246, icd.
- 2-Oxoglutarate <=> L-Glutamate. L-Glutamate + NADP+ + H2O <=> 2-Oxoglutarate + Ammonia + NADPH + H+ (R00248, EC 1.4.1.13, 1.4.1.4). Catalysed by glutamate dehydrogenase (NADP+): gdhA (BV82_0069); glutamate synthase (NADPH) large chain: gltB (BV82_2568); glutamate synthase (NADPH) small chain: BV82_2569.
- Acetyl phosphate <=> Acetyl-CoA. Acetyl-CoA + Orthophosphate <=> CoA + Acetyl phosphate (R00230, EC 2.3.1.8). Catalysed by phosphate acetyltransferase: pta (BV82_0161).
- Acetate <=> Acetyl-CoA. ATP + Acetate + CoA <=> AMP + Diphosphate + Acetyl-CoA (R00235, EC 6.2.1.1). Catalysed by acetyl-CoA synthetase: acs (BV82_0800), BV82_1123, acs (BV82_4838).
- 10-Formyltetrahydrofolate <=> 5,10-Methenyltetrahydrofolate. 5,10-Methenyltetrahydrofolate + H2O <=> 10-Formyltetrahydrofolate + H+ (R01655, EC 3.5.4.9). Catalysed by methylenetetrahydrofolate dehydrogenase (NADP+) / methenyltetrahydrofolate cyclohydrolase: folD (BV82_1084).
- 5,10-Methenyltetrahydrofolate <=> 5,10-Methylenetetrahydrofolate. 5,10-Methylenetetrahydrofolate + NADP+ <=> 5,10-Methenyltetrahydrofolate + NADPH (R01220, EC 1.5.1.5). Catalysed by methylenetetrahydrofolate dehydrogenase (NADP+) / methenyltetrahydrofolate cyclohydrolase: folD.
- 5,10-Methylenetetrahydrofolate <=> 5-Methyltetrahydrofolate. 5-Methyltetrahydrofolate + NAD+ <=> 5,10-Methylenetetrahydrofolate + NADH + H+ (R07168, EC 1.5.1.54). Catalysed by methylenetetrahydrofolate reductase (NADH): metF (BV82_2688).
- 3-Oxopropanoate <=> Acetyl-CoA. 3-Oxopropanoate + CoA + NAD+ <=> Acetyl-CoA + CO2 + NADH + H+ (R00705, EC 1.2.1.18, 1.2.1.27). Catalysed by malonate-semialdehyde dehydrogenase (acetylating) / methylmalonate-semialdehyde dehydrogenase: BV82_0008, BV82_2921.
- 3-Oxopropanoate <=> Acetyl-CoA. 3-Oxopropanoate + CoA + NADP+ <=> Acetyl-CoA + CO2 + NADPH + H+ (R00706, EC 1.2.1.18). Catalysed by malonate-semialdehyde dehydrogenase (acetylating) / methylmalonate-semialdehyde dehydrogenase: BV82_0008, BV82_2921.
- Oxaloacetate <=> Phosphoenolpyruvate. ATP + Oxaloacetate <=> ADP + Phosphoenolpyruvate + CO2 (R00341, EC 4.1.1.49). Catalysed by phosphoenolpyruvate carboxykinase (ATP): BV82_1691.
- (S)-Malate <=> Pyruvate + CO2. (S)-Malate + NADP+ <=> Pyruvate + CO2 + NADPH + H+ (R00216, EC 1.1.1.40). Catalysed by malate dehydrogenase (oxaloacetate-decarboxylating)(NADP+): BV82_2559.
- Thiosulfate <=> Tetrathionate. 2 Thiosulfate + 2 Ferricytochrome c <=> Tetrathionate + 2 Ferrocytochrome c (R00029, EC 1.8.2.2). Catalysed by thiosulfate dehydrogenase: BV82_1471, BV82_4393.
- Acetaldehyde <=> Acetate. Acetaldehyde + NAD+ + H2O <=> Acetate + NADH + H+ (R00710, EC 1.2.1.3). Catalysed by aldehyde dehydrogenase (NAD+): BV82_5128; alcohol / (R,R)-butanediol / aldehyde dehydrogenase: BV82_5184.
- Acetate <=> Acetyl-CoA. ATP + Acetate + CoA <=> ADP + Acetyl-CoA + Orthophosphate (R00229, EC 6.2.1.13). Catalysed by acetate---CoA ligase (ADP-forming): BV82_5125.
- Acetaldehyde <=> Acetate. Acetaldehyde + NADP+ + H2O <=> Acetate + NADPH + H+ (R00711, EC 1.2.1.-). Catalysed by aldehyde dehydrogenase: BV82_1129, BV82_4952.
- Glycolate <=> Glyoxylate. Glycolate + NADP+ <=> Glyoxylate + NADPH + H+ (R00465, EC 1.1.1.79). Catalysed by glyoxylate/hydroxypyruvate/2-ketogluconate reductase: BV82_4725.
- Glycolate <=> Glyoxylate. Glycolate + Oxygen <=> Glyoxylate + Hydrogen peroxide (R00475, EC 1.1.3.15). Catalysed by glycolate dehydrogenase FAD-linked subunit: glcD (BV82_3664); glycolate dehydrogenase FAD-binding subunit: glcE (BV82_3665); glycolate dehydrogenase iron-sulfur subunit: glcF (BV82_3666).
